# De Novo Triacylglycerol Biosynthesis TG(22:0/18:3(9Z,12Z,15Z)/20:2(11Z,14Z)) (PW162903)

Organism: Bos taurus
Category: Metabolic
Propagated by homology from PW037069

## Description
A triglyceride (TG, triacylglycerol, TAG, or triacylglyceride) is an ester derived from glycerol and three fatty acids. Triglycerides are the main constituents of body fat in humans and other animals, as well as vegetable fat. They are also present in the blood to enable the bidirectional transference of adipose fat and blood glucose from the liver, and are a major component of human skin oils. (Wikipedia) De novo biosynthesis of triglycerides is also known as the phosphatidic acid pathway, and it is mainly associated with the liver and adipose tissue. All membrane-localized enzymes are coloured dark green in the image. First, dihydroxyacetone phosphate (or glycerone phosphate) from glycolysis is used by the cytosolic enzyme glycerol-3-phosphate dehydrogenase [NAD(+)] to synthesize sn-glycerol 3-phosphate. Second, the mitochondrial outer membrane enzyme glycerol-3-phosphate acyltransferase esterifies an acyl-group to the sn-1 position of sn-glycerol 3-phosphate to form 1-acyl-sn-glycerol 3-phosphate (lysophosphatidic acid or LPA). The next three steps are localized to the endoplasmic reticulum membrane. The enzyme 1-acyl-sn-glycerol-3-phosphate acyltransferase converts LPA into phosphatidic acid (1,2-diacyl-sn-glycerol 3-phosphate) by esterifying an acyl-group to the sn-2 position of the glycerol backbone. Next, magnesium-dependent phosphatidate phosphatase catalyzes the conversion of phosphatidic acid into diacylglycerol. Last, the enzyme diacylglycerol O-acyltransferase synthesizes triacylglycerol from diacylglycerol and a fatty acyl-CoA.

## Reactions among these elements
1. Dihydroxyacetone phosphate + NADH => Glycerol 3-phosphate + NAD; enzyme: Glycerol-3-phosphate dehydrogenase [NAD(+)], cytoplasmic (GPD1)
2. Docosanoyl-CoA + Glycerol 3-phosphate => Coenzyme A + LysoPA(22:0/0:0); enzyme: Glycerol-3-phosphate acyltransferase (GNPAT)
3. LysoPA(22:0/0:0) + α-Linolenoyl-CoA => Coenzyme A + PA(22:0/18:3(9Z,12Z,15Z)); enzyme: 1-Acyl-sn-glycerol-3-phosphate acyltransferase
4. PA(22:0/18:3(9Z,12Z,15Z)) + Water => DG(22:0/18:3(9Z,12Z,15Z)/0:0) + Phosphate; enzyme: Phosphatidate phosphatase
5. DG(22:0/18:3(9Z,12Z,15Z)/0:0) + Eicosadienoyl-CoA => TG(22:0/18:3(9Z,12Z,15Z)/20:2(11Z,14Z)) + Coenzyme A; enzyme: Diacylglycerol O-acyltransferase

## Proteins
Glycerol-3-phosphate dehydrogenase [NAD(+)], cytoplasmic (GPD1, Q5EA88)

## Metabolites
Coenzyme A; DG(22:0/18:3(9Z,12Z,15Z)/0:0); Dihydroxyacetone phosphate; Docosanoyl-CoA; Eicosadienoyl-CoA; Glycerol 3-phosphate; Hydrogen Ion; LysoPA(22:0/0:0); NAD; NADH; PA(22:0/18:3(9Z,12Z,15Z)); Phosphate; TG(22:0/18:3(9Z,12Z,15Z)/20:2(11Z,14Z)); Water; α-Linolenoyl-CoA